Gut microbiome atlas model msp_0852: Pyruvate metabolism
Organism: Absiella dolichum (metagenomic species pangenome msp_0852)
5 reactions.
The model file names no subsystems; reactions are grouped by the subsystem or pathway that their identifiers have in BiGG, VMH, KEGG or MetaCyc, so a group may be only a fragment of its pathway.

- PPi + AMP + Phosphoenolpyruvate → ATP + Phosphate + Pyruvate + H+ in the cytosol. ATP:pyruvate,orthophosphate phosphotransferase (EC 2.7.9.1), no gene assigned.
- CoA + Pyruvate → Acetyl-CoA + Formate in the cytosol. Acetyl-CoA:formate C-acetyltransferase (EC 2.3.1.54), no gene assigned.
- Acetyl-CoA + Propionate ⇌ Acetate + Propionyl-CoA in the cytosol. Acetyl-CoA:propanoate CoA-transferase (EC 2.8.3.1), no gene assigned.
- H2O + (R)-S-Lactoylglutathione → GSH + H+ + D-Lactate in the cytosol. S-(2-Hydroxyacyl)glutathione hydrolase (EC 3.1.2.6), no gene assigned.
- Phosphoenolpyruvate + NDP → Pyruvate + NTP in the cytosol. NTP:pyruvate O2-phosphotransferase (EC 2.7.1.40), no gene assigned.